AGORA2 Klebsiella pneumoniae subsp pneumoniae KpQ3: Folate metabolism
Organism: Klebsiella pneumoniae subsp pneumoniae KpQ3
29 reactions and 43 genes.
Reactions are grouped by the subsystem they have in other AGORA2 strains.

1. 4-amino-4-deoxychorismate synthase (ADCS), EC 2.6.1.85
   chorismate + L-glutamine → 4-amino-4-deoxychorismate + L-glutamate  (cytoplasm)
   Genes: 1226115.3.2063_22.peg or 1226115.3.595_21.peg
   MetaNetX MNXR30623

2. 4-aminobenzoate synthase (ADCL), EC 4.1.3.38
   4-amino-4-deoxychorismate → 4-Aminobenzoate + H+ + Pyruvate  (cytoplasm)
   Genes: 1226115.3.3346.peg
   MetaNetX MNXR467

3. dihydropteroate synthase (DHPS), EC 2.5.1.15
   2-Amino-4-hydroxy-6-hydroxymethyl-7,8-dihydropteridine + 4-Aminobenzoate → Dihydropteroate + H2O  (cytoplasm)
   Genes: WP_002918371.1 or B819_RS20680 or WP_004191133.1
   MetaNetX MNXR1587

4. dihydrofolate synthase (DHFS), EC 6.3.2.12
   ATP + Dihydropteroate + L-glutamate → ADP + 7,8-Dihydrofolate + H+ + phosphate  (cytoplasm)
   Genes: 1226115.3.1671_11_19.peg
   MetaNetX MNXR32670

5. dihydrofolate reductase (DHFOR2), EC 1.5.1.3
   7,8-Dihydrofolate + NADP+ ⇌ Folate + NADPH  (cytoplasm)
   Genes: B819_RS10645 or WP_004191366.1 or WP_002888320.1 or B819_RS00400 or B819_RS03205
   MetaNetX MNXR2269

6. Dihydrofolate Reductase (DHFR), EC 1.5.1.3
   7,8-Dihydrofolate + H+ + NADPH ⇌ NADP+ + 5,6,7,8-Tetrahydrofolate  (cytoplasm)
   Genes: 1226115.3.4516_12.peg
   Rhea 15012; KEGG R00939; MetaNetX MNXR97401

7. 5-Formyltetrahydrofolate:L-glutamate N-formiminotransferase (5MTHFGLUNFT)
   5-formyltetrahydrofolate(2-) + L-glutamate ⇌ H+ + N-Formyl-L-glutamate + 5,6,7,8-Tetrahydrofolate  (cytoplasm)
   Genes: B819_RS21160 or WP_004150007.1

8. TetrahydrofolateL-glutamate gamma-ligase (ADP-forming) (FPGS_tm), EC 6.3.2.17
   ATP + L-glutamate + 5,6,7,8-Tetrahydrofolate → ADP + H+ + phosphate + Tetrahydrofolyl-[Glu](2)  (cytoplasm)
   Genes: 1226115.3.1671_11_19.peg
   MetaNetX MNXR82872

9. Glutamate formiminotransferase (EC 2.1.2.5) @ Glutamate formyltransferase (GLUFORT)
   5-Formiminotetrahydrofolate + L-glutamate ⇌ N-Formimidoyl-L-glutamate + H+ + 5,6,7,8-Tetrahydrofolate  (cytoplasm)
   Genes: WP_004150007.1 or B819_RS21160
   MetaNetX MNXR32839

10. Glycine Cleavage System (GLYCL), EC 2.1.2.10
   Glycine + NAD+ + 5,6,7,8-Tetrahydrofolate → CO2 + 5,10-Methylenetetrahydrofolate + NADH + Ammonium  (cytoplasm)
   Genes: WP_004189474.1 or WP_004151782.1 or B819_RS17045 or WP_004152007.1
   MetaNetX MNXR83036

11. methylenetetrahydrofolate reductase NADPH2 (METFR), EC 1.5.1.20
   5-Methyltetrahydrofolate + NADP+ ⇌ 2 H+ + 5,10-Methylenetetrahydrofolate + NADPH  (cytoplasm)
   Genes: B819_RS23805 or WP_002882952.1
   MetaNetX MNXR3645

12. Methylenetetrahydrofolate Dehydrogenase (NADP) (MTHFD), EC 1.5.1.5
   5,10-Methylenetetrahydrofolate + NADP+ ⇌ 5,10-Methenyltetrahydrofolate + NADPH  (cytoplasm)
   Genes: B819_RS05285 and B819_RS05285
   Rhea 22815; KEGG R01220; MetaNetX MNXR101749

13. aminomethyltransferase (FOMETR)
   5-formyltetrahydrofolate(2-) + H+ ⇌ H2O + 5,10-Methenyltetrahydrofolate  (cytoplasm)
   Genes: WP_004152007.1 or B819_RS17045
   MetaNetX MNXR2272

14. Methenyltetrahydrofolate Cyclohydrolase (MTHFC), EC 3.5.4.9
   H2O + 5,10-Methenyltetrahydrofolate ⇌ 10-Formyltetrahydrofolate + H+  (cytoplasm)
   Genes: B819_RS05285 and B819_RS05285
   Rhea 23703; KEGG R01655; MetaNetX MNXR101748

15. Folylpolyglutamate Synthetase (10Fthf) (FPGS7), EC 6.3.2.17
   10-Formyltetrahydrofolate + ATP + 4 L-glutamate → 10-formyltetrahydrofolate-[Glu](5) + ADP + 3 H2O + H+ + phosphate  (cytoplasm)
   Genes: B819_RS16445 and B819_RS16445
   MetaNetX MNXR81305

16. formyltetrahydrofolate deformylase (FTHFD), EC 3.5.1.10
   10-Formyltetrahydrofolate + H2O → Formate + H+ + 5,6,7,8-Tetrahydrofolate  (cytoplasm)
   Genes: WP_004151854.1 or B819_RS14025
   MetaNetX MNXR2317

17. rxn03005 (THFHL)
   N2-Formyl-N1-(5-phospho-D-ribosyl)glycinamide + 2 H+ + 5,6,7,8-Tetrahydrofolate ⇌ N1-(5-Phospho-D-ribosyl)glycinamide + H2O + 5,10-Methenyltetrahydrofolate  (cytoplasm)
   Genes: WP_004152007.1 or B819_RS17045

18. dihydropteroate synthase (FOLD3), EC 2.5.1.15
   2-Amino-4-hydroxy-6-hydroxymethyl-7,8-dihydropteridine diphosphate + 4-Aminobenzoate → Dihydropteroate + Diphosphate  (cytoplasm)
   Genes: 1226115.3.5119.peg or 1226115.3.751.peg
   MetaNetX MNXR69004

19. alkaline phosphatase (Dihydroneopterin) (AKP1), EC 3.1.3.1
   7,8-dihydroneopterin 3-triphosphate(4-) + 3 H2O → Dihydroneopterin + 2 H+ + 3 phosphate  (cytoplasm)
   Genes: WP_002904861.1 or WP_002902516.1 or B819_RS04545 or WP_004147286.1 or WP_004190111.1
   MetaNetX MNXR603

20. dihydroneopterin aldolase (DHNPA), EC 4.1.2.25
   Dihydroneopterin → 2-Amino-4-hydroxy-6-hydroxymethyl-7,8-dihydropteridine + glycolaldehyde  (cytoplasm)
   Genes: 1226115.3.891_7.peg
   MetaNetX MNXR1567

21. 2-amino-4-hydroxy-6-hydroxymethyldihydropteridine diphosphokinase (HPPK), EC 2.7.6.3
   2-Amino-4-hydroxy-6-hydroxymethyl-7,8-dihydropteridine + ATP → 2-Amino-4-hydroxy-6-hydroxymethyl-7,8-dihydropteridine diphosphate + AMP + H+  (cytoplasm)
   Genes: 1226115.3.4414.peg
   MetaNetX MNXR55638

22. Meso-diaminopimelate D-dehydrogenase (DAPMDH), EC 1.4.1.16
   meso-2,6-Diaminoheptanedioate + H2O + NADP+ ⇌ H+ + L-2-Amino-6-oxopimelate + NADPH + Ammonium  (cytoplasm)
   Genes: 1226115.3.1160.peg
   MetaNetX MNXR93769

23. Dihydroneopterin triphosphate pyrophosphatase (DNTPPA), EC 3.6.1.-
   7,8-dihydroneopterin 3-triphosphate(4-) + H2O → Dihydroneopterin monophosphate + H+ + Diphosphate  (cytoplasm)
   MetaNetX MNXR1717

24. Dihydroneopterin monophosphate dephosphorylase (DNMPPA), EC 3.6.1.-
   Dihydroneopterin monophosphate + H2O → Dihydroneopterin + phosphate  (cytoplasm)
   MetaNetX MNXR1716

25. 5-Formethyltetrahydrofolate Cyclo-Ligase (FTHFCL), EC 6.3.3.2
   5-formyltetrahydrofolate(2-) + ATP → ADP + 5,10-Methenyltetrahydrofolate + phosphate  (cytoplasm)
   Genes: WP_002916490.1 or B819_RS19375 or WP_004189991.1 or WP_004189919.1 or B819_RS12110
   Rhea 10491; KEGG R02301; MetaNetX MNXR99668

26. GTP 7, 8-8, 9-Dihydrolase (r0120), EC 3.5.4.16
   GTP + H2O → Formamidopyrimidine nucleoside triphosphate  (cytoplasm)
   Genes: B819_RS15880 or B819_RS15710 or WP_004189077.1
   MetaNetX MNXR2834

27. Formamidopyrimidine Nucleoside Triphosphate 7, 8-8, 9-Dihydrolase (r0775), EC 3.5.4.16
   Formamidopyrimidine nucleoside triphosphate + H2O → 2,5-Diaminopyrimidine nucleoside triphosphate + Formate + H+  (cytoplasm)
   Genes: B819_RS15880 or B819_RS15710 or WP_004189077.1
   MetaNetX MNXR85297

28. GTP 7, 8-8, 9-Dihydrolase (r0777), EC 3.5.4.16
   2,5-Diaminopyrimidine nucleoside triphosphate → 2,5-Diamino-6-(5-triphosphoryl-3,4-trihydroxy-2-oxopentyl)- amino-4-oxopyrimidine  (cytoplasm)
   Genes: B819_RS15880 or B819_RS15710 or WP_004189077.1
   MetaNetX MNXR74388

29. 2-Amino-4-Hydroxy-6- (Erythro-1, 2, 3-Trihydroxypropyl) Dihydropteridine Triphosphate 7, 8-8, 9-Dihydrolase (r0708), EC 3.5.4.16
   7,8-dihydroneopterin 3-triphosphate(4-) + H2O → 2,5-Diamino-6-(5-triphosphoryl-3,4-trihydroxy-2-oxopentyl)- amino-4-oxopyrimidine  (cytoplasm)
   Genes: B819_RS15880 or WP_004189077.1 or B819_RS15710
   MetaNetX MNXR74304